One subsystem of Path2Models BMID000000142369, a genome-scale metabolic model of Mycobacterium bovis BCG str. Korea 1168P: 22 reactions and 24 genes.
The model assigns no subsystems; reactions are grouped by the KEGG pathway of their KEGG reaction, so a group may be only a fragment of its pathway. Arrows are two-way because the pipeline did not curate directions.

1. 10-Formyltetrahydrofolate:L-methionyl-tRNA N-formyltransferase, EC 2.1.2.9
   (6S)-5,6,7,8-tetrahydrofolate + N-formylmethionyl-tRNA(fMet) ⇌ 10-formyltetrahydrofolate(2-) + Met-tRNA(Met)  (intracellular)
   Genes: K60_015090
   KEGG R03940

2. L-Methionine:tRNAMet ligase (AMP-forming), EC 6.1.1.10
   H(+) + diphosphate(3-) + AMP + Met-tRNA(Met) ⇌ ATP + L-methionine zwitterion + tRNA(Met)  (intracellular)
   Genes: K60_010790
   KEGG R03659

3. L-Cysteine:tRNA(Cys) ligase (AMP-forming), EC 6.1.1.16
   H(+) + ATP + L-cysteine zwitterion + tRNA(Cys) ⇌ diphosphate(3-) + AMP + L-cysteinyl-tRNA(Cys)  (intracellular)
   Genes: K60_037190
   KEGG R03650

4. L-glutamate:tRNA(Glu) ligase (AMP-forming), EC 6.1.1.17, 6.1.1.24
   ATP + L-glutamate + tRNA(Glu) ⇌ diphosphate(3-) + AMP + L-glutamyl-tRNA(Glu)  (intracellular)
   Genes: K60_031020
   KEGG R05578

5. Glu-tRNA(Gln):L-glutamine amido-ligase(ADP-forming), EC 6.3.5.7
   H2O + ATP + L-glutamine zwitterion + L-glutamyl-tRNA(Glu) ⇌ 2 H(+) + ADP + L-glutamate + Gln-tRNA(Gln) + phosphate  (intracellular)
   Genes: K60_031200 or K60_031220 or K60_031230
   KEGG R03905

6. Asp-tRNA(Asn):L-glutamine amido-ligase (ADP-forming), EC 6.3.5.6
   H2O + ATP + L-glutamine zwitterion + L-aspartyl-tRNA(Asn) ⇌ 2 H(+) + ADP + L-glutamate + Asn-tRNA(Asn) + phosphate  (intracellular)
   Genes: K60_031200 or K60_031220 or K60_031230
   KEGG R04212

7. L-Isoleucine:tRNA(Ile) ligase (AMP-forming), EC 6.1.1.5
   H(+) + diphosphate(3-) + AMP + L-isoleucyl-tRNA(Ile) ⇌ L-isoleucine zwitterion + ATP + tRNA(Ile)  (intracellular)
   Genes: K60_016350
   KEGG R03656

8. L-Histidine:tRNA(His) ligase (AMP-forming), EC 6.1.1.21
   H(+) + diphosphate(3-) + AMP + L-histidyl-tRNA(His) ⇌ L-histidine zwitterion + ATP + tRNA(His)  (intracellular)
   Genes: K60_026830
   KEGG R03655

9. L-Phenylalanine:tRNA(Ala) ligase (AMP-forming), EC 6.1.1.20
   H(+) + diphosphate(3-) + AMP + L-phenylalanyl-tRNA(Phe) ⇌ ATP + tRNA(Phe) + L-phenylalanine  (intracellular)
   Genes: K60_017340 or K60_017350
   KEGG R03660

10. L-Arginine:tRNA(Arg) ligase (AMP-forming), EC 6.1.1.19
   2 H(+) + diphosphate(3-) + AMP + Arg-tRNA(Arg) ⇌ ATP + L-argininium(1+) + tRNA(Arg)  (intracellular)
   Genes: K60_013860
   KEGG R03646

11. glycine:tRNA(Gly) ligase (AMP-forming), EC 6.1.1.14
   H(+) + diphosphate(3-) + AMP + glycyl-tRNA(Gly) ⇌ glycine + ATP + tRNA(Gly)  (intracellular)
   Genes: K60_024430
   KEGG R03654

12. L-Aspartate:tRNA(Asp) ligase (AMP-forming), EC 6.1.1.12, 6.1.1.23
   ATP + L-aspartate(1-) + tRNA(Asp) ⇌ diphosphate(3-) + AMP + L-aspartyl-tRNA(Asn)  (intracellular)
   Genes: K60_026740
   KEGG R05577

13. L-Serine:tRNA(Ser) ligase (AMP-forming), EC 6.1.1.11
   H(+) + diphosphate(3-) + AMP + L-seryl-tRNA(Ser) ⇌ ATP + L-serine + tRNA(Ser)  (intracellular)
   Genes: K60_039780
   KEGG R03662

14. L-serine:tRNASec ligase (AMP-forming), EC 6.1.1.11
   H(+) + ATP + L-serine + tRNA(Sec) ⇌ diphosphate(3-) + AMP + L-seryl-tRNA(Sec)  (intracellular)
   Genes: K60_039780
   KEGG R08218

15. L-Valine:tRNAVal ligase (AMP-forming), EC 6.1.1.9
   H(+) + diphosphate(3-) + AMP + L-valyl-tRNA(Val) ⇌ L-valine zwitterion + ATP + tRNA(Val)  (intracellular)
   Genes: K60_025440
   KEGG R03665

16. L-Alanine:tRNA(Ala) ligase (AMP-forming), EC 6.1.1.7
   H(+) + diphosphate(3-) + AMP + Ala-tRNA(Ala) ⇌ ATP + L-alanine zwitterion + tRNA(Ala)  (intracellular)
   Genes: K60_026570
   KEGG R03038

17. L-Lysine:tRNALys ligase (AMP-forming), EC 6.1.1.6
   H(+) + ATP + L-lysinium(1+) + MNXM95609 ⇌ diphosphate(3-) + AMP + L-lysyl-tRNA(Lys)  (intracellular)
   Genes: K60_017250 or K60_037370
   KEGG R03658

18. L-Leucine:tRNA(Leu) ligase (AMP-forming), EC 6.1.1.4
   H(+) + diphosphate(3-) + AMP + Leu-tRNA(Leu) ⇌ L-leucine zwitterion + ATP + tRNA(Leu)  (intracellular)
   Genes: K60_000450
   KEGG R03657

19. L-Threonine:tRNA(Thr) ligase (AMP-forming), EC 6.1.1.3
   H(+) + diphosphate(3-) + AMP + L-threonyl-tRNA(Thr) ⇌ L-threonine zwitterion + ATP + tRNA(Thr)  (intracellular)
   Genes: K60_027190
   KEGG R03663

20. L-Tryptophan -tRNA(Trp) ligase (AMP-forming), EC 6.1.1.2
   H(+) + diphosphate(3-) + AMP + L-tryptophyl-tRNA(Trp) ⇌ ATP + tRNA(Trp) + L-tryptophan zwitterion  (intracellular)
   Genes: K60_034720
   KEGG R03664

21. L-Tyrosine:tRNA(Tyr) ligase (AMP-forming), EC 6.1.1.1
   H(+) + diphosphate(3-) + AMP + L-tyrosyl-tRNA(Tyr) ⇌ ATP + L-tyrosine zwitterion + tRNA(Tyr)  (intracellular)
   Genes: K60_017740
   KEGG R02918

22. L-proline:tRNA(Pro) ligase (AMP-forming), EC 6.1.1.15
   H(+) + diphosphate(3-) + AMP + L-prolyl-tRNA(Pro) ⇌ L-proline + ATP + tRNA(Pro)  (intracellular)
   Genes: K60_029440
   KEGG R03661

Subsystem: Aminoacyl-tRNA biosynthesis